Triacylglycerol Degradation TG(20:0/18:3(9Z,12Z,15Z)/16:0) (SMP0013545, PW014409)

Organism: Arabidopsis thaliana
Category: Metabolite Pathway / Metabolic

Summary:
In higher plants, the primary seed storage reserve is triacylglycerol rather than carbohydrates. Thus, triacylglycerol degradation is an important pathway from which plants obtain energy for growth. First, triacylglycerol lipase, an enzyme localized to the oil body (storage vacuole) membrane, catalyzes the conversion of a triglyceride into a 1,2-diglyceride. Second, the predicted enzyme diglyceride lipase (coloured orange in the image) is theorized to catalyze the conversion of a 1,2-diglyceride iinto a 2-acylglycerol. Third, a 2-acylglycerol is spontaneously converted into a 1-monoglyceride. Fourth, acylhydrolase catalyzes the conversion of a 1-monoglyceride into glycerol. Fifth, glycerol kinase catalyzes the conversion of glycerol into glycerol 3-phosphate. Sixth, glycerol-3-phosphate dehydrogenase (coloured dark green in the image), localized to the mitochondrial inner membrane, catalyzes the conversion of glycerol 3-phosphate into glycerone phosphate.

Proteins:
glycerol kinase (NHO1, Q9M8L4); acylhydrolase (DSEL, O49523); glycerol 3-phosphate transporter (?, Z0Z000); glycerol-3-phosphate dehydrogenase (SDP6, Q9SS48); diglyceride lipase (?, Z0Z000); triacylglycerol lipase (SDP1, Q9LZA6)

Metabolites:
Adenosine diphosphate; Adenosine triphosphate; Alpha-Linolenic acid; Arachidic acid; DG(20:0/18:3(9Z,12Z,15Z)/0:0); Glycerol; Glycerol 3-phosphate; Glycerone phosphate; Hydrogen Ion; MG(0:0/18:3(9Z,12Z,15Z)/0:0); MG(18:3(9Z,12Z,15Z)/0:0/0:0); Palmitic acid; TG(20:0/18:3(9Z,12Z,15Z)/16:0); Water; an electron-transfer quinone; electron-transfer quinol

Steps:
1. Water + TG(20:0/18:3(9Z,12Z,15Z)/16:0) => Palmitic acid + Hydrogen Ion + DG(20:0/18:3(9Z,12Z,15Z)/0:0); catalysed by triacylglycerol lipase (SDP1); EC 3.1.1.3
2. Water + DG(20:0/18:3(9Z,12Z,15Z)/0:0) => Arachidic acid + MG(0:0/18:3(9Z,12Z,15Z)/0:0) + Hydrogen Ion; catalysed by diglyceride lipase (?); EC 3.1.1.34/3.1.1.79
3. MG(0:0/18:3(9Z,12Z,15Z)/0:0) => MG(18:3(9Z,12Z,15Z)/0:0/0:0); spontaneous
4. Water + MG(18:3(9Z,12Z,15Z)/0:0/0:0) => Glycerol + Alpha-Linolenic acid + Hydrogen Ion; catalysed by acylhydrolase (DSEL); EC 3.1.1.23
5. Glycerol + Adenosine triphosphate <=> Adenosine diphosphate + Hydrogen Ion + Glycerol 3-phosphate; catalysed by glycerol kinase (NHO1); EC 2.7.1.30
6. Transport: Glycerol 3-phosphate [Cytosol] => Glycerol 3-phosphate [Mitochondrial Inner Membrane]; transporter: glycerol 3-phosphate transporter (?)
7. Glycerol 3-phosphate + an electron-transfer quinone => Glycerone phosphate + electron-transfer quinol; catalysed by glycerol-3-phosphate dehydrogenase (SDP6); EC 1.1.5.3

Linked pathways:
diacylglycerol and triacylglycerol biosynthesis via TG(20:0/18:3(9Z,12Z,15Z)/16:0)

References:
PMID 22303259, PMID 21477884, PMID 14756771, PMID 12586344, PMID 11130712, PMID 27862469, PMID 11130713